One subsystem of EMBL GEMs Alcaligenes faecalis ZD02, a genome-scale metabolic model of Alcaligenes faecalis ZD02: 9 reactions and 7 genes.
The model file names no subsystems; reactions are grouped by the subsystem or pathway that their identifiers have in BiGG, VMH, KEGG or MetaCyc, so a group may be only a fragment of its pathway.

reaction | equation | compartment | EC | gene rule | PMID
Agmatine deaminase | Agmatine + H2O => H+ + Ammonium + N-Carbamoylputrescine | cytosol | 3.5.3.12 | - | -
N-carbamoylputrescine amidohydrolase | 2 H+ + 2 H2O + N-Carbamoylputrescine => Bicarbonate + Ammonium + Putrescine | cytosol | - | UZ73_RS18235 | -
Cyanate aminohydrolase | Cyanate + 3 H+ + Bicarbonate => 2 CO2 + Ammonium | cytosol | 4.2.1.104 | - | -
Allantoinase | Allantoin + H2O => Allantoate + H+ | cytosol | 3.5.2.5 | puuE or UZ73_RS08965 | -
Nitric oxide dioxygenase | NADH + 2 Nitric oxide + 2 O2 => H+ + NAD+ + 2 Nitrate | cytosol | 1.14.12.17 | UZ73_RS11520 or hmpA | -
Nitrate reductase (Cytochrome c) periplasmic | 4 H+ [cytosol] + Nitrate [cytosol] + 2 Ferrocytochrome C [cytosol] => H2O [cytosol] + Nitrite [cytosol] + 2 H+ [periplasm] + 2 Ferricytochrome c [cytosol] | several | - | - | -
Nitric oxide dioxygenase | NADPH + 2 Nitric oxide + 2 O2 => H+ + NADP+ + 2 Nitrate | cytosol | 1.14.12.17 | UZ73_RS11520 or hmpA | -
Nitric Oxide reductase (cytochrome b) periplasmic | Menaquinol 8 [cytosol] + 2 Nitric oxide [periplasm] => Menaquinone 8 [cytosol] + H2O [periplasm] + Nitrous oxide [periplasm] | several | - | UZ73_RS13485 | -
Ureidoglycolate hydrolase | 2 H+ + H2O + (-)-Ureidoglycolate => CO2 + Glyoxylate + 2 Ammonium | cytosol | 3.5.3.19 | UZ73_RS07795 | -

Genes: puuE, UZ73_RS08965, UZ73_RS18235, UZ73_RS11520, hmpA, UZ73_RS13485, UZ73_RS07795

Subsystem: Nitrogen metabolism